Pathway: Metabolic pathways - Mediterraneibacter flintii 13CB18C
KEGG pathway mfln01100
Organism: Mediterraneibacter flintii 13CB18C
Projected from a reference pathway through KEGG orthologs, so not all of it need apply to this organism.
Only part of this genome's gene assignments is listed here.
Class: Pathway map

## Reactions
* Acetyl-[acyl-carrier protein] + Malonyl-[acyl-carrier protein] <=> Acetoacetyl-[acp]. Acetyl-[acyl-carrier protein] + Malonyl-[acyl-carrier protein] <=> Acetoacetyl-[acp] + CO2 + Acyl-carrier protein (R04355, EC 2.3.1.179). Catalysed by 3-oxoacyl-[acyl-carrier-protein] synthase II: fabF (Meflin_09440).
* Butyryl-[acp] + Malonyl-[acyl-carrier protein] <=> 3-Oxohexanoyl-[acp]. Butyryl-[acp] + Malonyl-[acyl-carrier protein] <=> 3-Oxohexanoyl-[acp] + CO2 + Acyl-carrier protein (R04952, EC 2.3.1.179). Catalysed by 3-oxoacyl-[acyl-carrier-protein] synthase II: fabF.
* Hexanoyl-[acp] + Malonyl-[acyl-carrier protein] <=> 3-Oxooctanoyl-[acp]. Hexanoyl-[acp] + Malonyl-[acyl-carrier protein] <=> 3-Oxooctanoyl-[acp] + CO2 + Acyl-carrier protein (R04957, EC 2.3.1.179). Catalysed by 3-oxoacyl-[acyl-carrier-protein] synthase II: fabF.
* Octanoyl-[acp] + Malonyl-[acyl-carrier protein] <=> 3-Oxodecanoyl-[acp]. Octanoyl-[acp] + Malonyl-[acyl-carrier protein] <=> 3-Oxodecanoyl-[acp] + CO2 + Acyl-carrier protein (R04960, EC 2.3.1.179). Catalysed by 3-oxoacyl-[acyl-carrier-protein] synthase II: fabF.
* Decanoyl-[acp] + Malonyl-[acyl-carrier protein] <=> 3-Oxododecanoyl-[acp]. Decanoyl-[acp] + Malonyl-[acyl-carrier protein] <=> 3-Oxododecanoyl-[acp] + CO2 + Acyl-carrier protein (R04963, EC 2.3.1.179). Catalysed by 3-oxoacyl-[acyl-carrier-protein] synthase II: fabF.
* Dodecanoyl-[acyl-carrier protein] + Malonyl-[acyl-carrier protein] <=> 3-Oxotetradecanoyl-[acp]. Dodecanoyl-[acyl-carrier protein] + Malonyl-[acyl-carrier protein] <=> 3-Oxotetradecanoyl-[acp] + CO2 + Acyl-carrier protein (R04726, EC 2.3.1.179). Catalysed by 3-oxoacyl-[acyl-carrier-protein] synthase II: fabF.
* Tetradecanoyl-[acp] + Malonyl-[acyl-carrier protein] <=> 3-Oxohexadecanoyl-[acp]. Tetradecanoyl-[acp] + Malonyl-[acyl-carrier protein] <=> 3-Oxohexadecanoyl-[acp] + CO2 + Acyl-carrier protein (R04968, EC 2.3.1.179). Catalysed by 3-oxoacyl-[acyl-carrier-protein] synthase II: fabF.
* Acetaldehyde <=> Acetyl-CoA. Acetaldehyde + CoA + NAD+ <=> Acetyl-CoA + NADH + H+ (R00228, EC 1.2.1.10). Catalysed by acetaldehyde dehydrogenase / alcohol dehydrogenase: adhE (Meflin_10230).
* Pyruvate <=> Phosphoenolpyruvate. ATP + Pyruvate + Orthophosphate <=> AMP + Phosphoenolpyruvate + Diphosphate (R00206, EC 2.7.9.1). Catalysed by pyruvate, orthophosphate dikinase: ppdK (Meflin_25560).
* 2-Oxoglutarate <=> L-Glutamate. L-Glutamate + NADP+ + H2O <=> 2-Oxoglutarate + Ammonia + NADPH + H+ (R00248, EC 1.4.1.4). Catalysed by glutamate dehydrogenase (NADP+): gdhA (Meflin_17490).
* D-Glyceraldehyde 3-phosphate <=> Glycerone phosphate (R01015, EC 5.3.1.1). Catalysed by triosephosphate isomerase (TIM): tpiA (Meflin_20910).
* D-Erythrose 4-phosphate + D-Fructose 6-phosphate <=> Sedoheptulose 7-phosphate + D-Glyceraldehyde 3-phosphate. Sedoheptulose 7-phosphate + D-Glyceraldehyde 3-phosphate <=> D-Erythrose 4-phosphate + D-Fructose 6-phosphate (R08575, EC 2.2.1.2). Catalysed by transaldolase: fsa (Meflin_01580).
* L-Methionine <=> S-Adenosyl-L-methionine. Orthophosphate + Diphosphate + S-Adenosyl-L-methionine <=> ATP + L-Methionine + H2O (R00177, EC 2.5.1.6). Catalysed by S-adenosylmethionine synthetase: metK (Meflin_07360).
* Cobalt-sirohydrochlorin <=> Cobalt-factor III. Cobalt-sirohydrochlorin + S-Adenosyl-L-methionine <=> Cobalt-factor III + S-Adenosyl-L-homocysteine (R05808, EC 2.1.1.151). Catalysed by precorrin-2/cobalt-factor-2 C20-methyltransferase: cobI (Meflin_14460).
* 2-(Formamido)-N1-(5'-phosphoribosyl)acetamidine <=> Aminoimidazole ribotide. ATP + 2-(Formamido)-N1-(5'-phosphoribosyl)acetamidine <=> ADP + Orthophosphate + Aminoimidazole ribotide (R04208, EC 6.3.3.1). Catalysed by phosphoribosylformylglycinamidine cyclo-ligase: purM (Meflin_11490).
* Phosphoenolpyruvate <=> Pyruvate. ATP + Pyruvate <=> ADP + Phosphoenolpyruvate (R00200, EC 2.7.1.40). Catalysed by pyruvate kinase: pyk (Meflin_20770).
* Precorrin 2 <=> Precorrin 3A. S-Adenosyl-L-methionine + Precorrin 2 <=> S-Adenosyl-L-homocysteine + Precorrin 3A + H+ (R03948, EC 2.1.1.130). Catalysed by precorrin-2/cobalt-factor-2 C20-methyltransferase: cobI.
* 3-(Imidazol-4-yl)-2-oxopropyl phosphate <=> L-Histidinol phosphate. L-Histidinol phosphate + 2-Oxoglutarate <=> 3-(Imidazol-4-yl)-2-oxopropyl phosphate + L-Glutamate (R03243, EC 2.6.1.9). Catalysed by histidinol-phosphate aminotransferase: hisC (Meflin_14870).
* L-Glutamate <=> L-Glutamyl-tRNA(Glu). tRNA(Glu) + L-Glutamate + ATP <=> L-Glutamyl-tRNA(Glu) + Diphosphate + AMP (R05578, EC 6.1.1.17). Catalysed by glutamyl-tRNA synthetase: gltX (Meflin_21080).
* Malonyl-[acp] methyl ester <=> 3-Ketoglutaryl-[acp] methyl ester. Malonyl-[acp] methyl ester + Malonyl-[acyl-carrier protein] <=> 3-Ketoglutaryl-[acp] methyl ester + CO2 + Acyl-carrier protein (R10115, EC 2.3.1.179). Catalysed by 3-oxoacyl-[acyl-carrier-protein] synthase II: fabF.
* Glutaryl-[acp] methyl ester <=> 3-Ketopimeloyl-[acp] methyl ester. Glutaryl-[acp] methyl ester + Malonyl-[acyl-carrier protein] <=> 3-Ketopimeloyl-[acp] methyl ester + CO2 + Acyl-carrier protein (R10119, EC 2.3.1.179). Catalysed by 3-oxoacyl-[acyl-carrier-protein] synthase II: fabF.
* (2S,4S)-4-Hydroxy-2,3,4,5-tetrahydrodipicolinate <=> 2,3,4,5-Tetrahydrodipicolinate. 2,3,4,5-Tetrahydrodipicolinate + NAD+ + H2O <=> (2S,4S)-4-Hydroxy-2,3,4,5-tetrahydrodipicolinate + NADH + H+ (R04198, EC 1.17.1.8). Catalysed by 4-hydroxy-tetrahydrodipicolinate reductase: dapB (Meflin_13560).
* (2S,4S)-4-Hydroxy-2,3,4,5-tetrahydrodipicolinate <=> 2,3,4,5-Tetrahydrodipicolinate. 2,3,4,5-Tetrahydrodipicolinate + NADP+ + H2O <=> (2S,4S)-4-Hydroxy-2,3,4,5-tetrahydrodipicolinate + NADPH + H+ (R04199, EC 1.17.1.8). Catalysed by 4-hydroxy-tetrahydrodipicolinate reductase: dapB.
* LL-2,6-Diaminoheptanedioate <=> meso-2,6-Diaminoheptanedioate (R02735, EC 5.1.1.7). Catalysed by diaminopimelate epimerase: dapF_1 (Meflin_28290), dapF_2 (Meflin_29520).
* N-Acetyl-L-glutamate 5-phosphate <=> N-Acetyl-L-glutamate 5-semialdehyde. N-Acetyl-L-glutamate 5-semialdehyde + Orthophosphate + NADP+ <=> N-Acetyl-L-glutamate 5-phosphate + NADPH + H+ (R03443, EC 1.2.1.38). Catalysed by N-acetyl-gamma-glutamyl-phosphate reductase: argC (Meflin_23430).
* 2-Dehydro-3-deoxy-D-arabino-heptonate 7-phosphate <=> 3-Dehydroquinate. 2-Dehydro-3-deoxy-D-arabino-heptonate 7-phosphate <=> 3-Dehydroquinate + Orthophosphate (R03083, EC 4.2.3.4). Catalysed by 3-dehydroquinate synthase: aroB (Meflin_11810).
* Acetyl phosphate <=> Acetyl-CoA. Acetyl-CoA + Orthophosphate <=> CoA + Acetyl phosphate (R00230, EC 2.3.1.8). Catalysed by putative phosphotransacetylase: Meflin_31520.
* Orotate + 5-Phospho-alpha-D-ribose 1-diphosphate <=> Orotidine 5'-phosphate. Orotidine 5'-phosphate + Diphosphate <=> Orotate + 5-Phospho-alpha-D-ribose 1-diphosphate (R01870, EC 2.4.2.10). Catalysed by orotate phosphoribosyltransferase: pyrE (Meflin_11430).
* L-Threonine <=> 2-Oxobutanoate. L-Threonine <=> 2-Oxobutanoate + Ammonia (R00996, EC 4.3.1.19). Catalysed by threonine dehydratase: ilvA (Meflin_20550).
* L-Tyrosine <=> 3-(4-Hydroxyphenyl)pyruvate. L-Tyrosine + 2-Oxoglutarate <=> 3-(4-Hydroxyphenyl)pyruvate + L-Glutamate (R00734, EC 2.6.1.9). Catalysed by histidinol-phosphate aminotransferase: hisC.
* L-Serine <=> Pyruvate. L-Serine <=> Pyruvate + Ammonia (R00220, EC 4.3.1.19). Catalysed by threonine dehydratase: ilvA.
* Xanthosine 5'-phosphate <=> GMP. ATP + Xanthosine 5'-phosphate + Ammonia <=> AMP + Diphosphate + GMP (R01230, EC 6.3.5.2). Catalysed by GMP synthase (glutamine-hydrolysing): guaA (Meflin_34390).
* Xanthosine 5'-phosphate <=> GMP. ATP + Xanthosine 5'-phosphate + L-Glutamine + H2O <=> AMP + Diphosphate + GMP + L-Glutamate (R01231, EC 6.3.5.2). Catalysed by GMP synthase (glutamine-hydrolysing): guaA.
* UDP-alpha-D-galactose <=> UDP-glucose. UDP-glucose <=> UDP-alpha-D-galactose (R00291, EC 5.1.3.2). Catalysed by UDP-glucose 4-epimerase: galE (Meflin_25090).
* Phenylpyruvate <=> L-Phenylalanine. L-Phenylalanine + 2-Oxoglutarate <=> Phenylpyruvate + L-Glutamate (R00694, EC 2.6.1.9). Catalysed by histidinol-phosphate aminotransferase: hisC.
* Starch <=> D-Glucose 1-phosphate. Starch + Orthophosphate <=> Amylose + D-Glucose 1-phosphate (R02111, EC 2.4.1.1). Catalysed by 4-alpha-glucanotransferase: malQ (Meflin_32530).
* Ubiquinone + NADH + H+ => Ubiquinol + NAD+. Ubiquinone + NADH + H+ + 4 H+ <=> Ubiquinol + NAD+ + 4 H+ (R11945, EC 7.1.1.2). Catalysed by NADH-quinone oxidoreductase subunit F: nuoF_1 (Meflin_01930).
* Malonyl-[acyl-carrier protein] + Hexadecanoyl-[acp] <=> 3-Oxostearoyl-[acp]. Hexadecanoyl-[acp] + Malonyl-[acyl-carrier protein] <=> 3-Oxostearoyl-[acp] + Acyl-carrier protein + CO2 (R07762, EC 2.3.1.179). Catalysed by 3-oxoacyl-[acyl-carrier-protein] synthase II: fabF.
* Propanoyl-CoA <=> Propanoyl phosphate. Propanoyl-CoA + Orthophosphate <=> Propanoyl phosphate + CoA (R00921, EC 2.3.1.8). Catalysed by putative phosphotransacetylase: Meflin_31520.
* Phosphoenolpyruvate <=> Pyruvate. Nucleoside triphosphate + Pyruvate <=> NDP + Phosphoenolpyruvate (R02320, EC 2.7.1.40). Catalysed by pyruvate kinase: pyk.
* GDP <=> GTP. GTP + Pyruvate <=> GDP + Phosphoenolpyruvate (R00430, EC 2.7.1.40). Catalysed by pyruvate kinase: pyk.
* Guanine <=> GMP. GMP + Diphosphate <=> Guanine + 5-Phospho-alpha-D-ribose 1-diphosphate (R01229, EC 2.4.2.8). Catalysed by hypoxanthine phosphoribosyltransferase: hpt (Meflin_35950).
* Xanthine <=> Xanthosine 5'-phosphate. Xanthosine 5'-phosphate + Diphosphate <=> Xanthine + 5-Phospho-alpha-D-ribose 1-diphosphate (R02142, EC 2.4.2.8). Catalysed by hypoxanthine phosphoribosyltransferase: hpt.
* dATP <=> dADP. dATP + Pyruvate <=> dADP + Phosphoenolpyruvate (R01138, EC 2.7.1.40). Catalysed by pyruvate kinase: pyk.
* IMP <=> Hypoxanthine. IMP + Diphosphate <=> Hypoxanthine + 5-Phospho-alpha-D-ribose 1-diphosphate (R01132, EC 2.4.2.8). Catalysed by hypoxanthine phosphoribosyltransferase: hpt.
* Nicotinate D-ribonucleotide <=> Deamino-NAD+. Deamino-NAD+ + H2O <=> AMP + Nicotinate D-ribonucleotide (R03004, EC 3.6.1.22). Catalysed by NAD+ diphosphatase: nudC (Meflin_27360).
* dGDP <=> dGTP. dGTP + Pyruvate <=> dGDP + Phosphoenolpyruvate (R01858, EC 2.7.1.40). Catalysed by pyruvate kinase: pyk.
* Maltose <=> D-Glucose. Amylose + n D-Glucose <=> n Maltose (R05196, EC 2.4.1.25). Catalysed by 4-alpha-glucanotransferase: malQ.
* 3,4-Dihydroxymandelaldehyde <=> 3,4-Dihydroxyphenylethyleneglycol. 3,4-Dihydroxyphenylethyleneglycol + NAD+ <=> 3,4-Dihydroxymandelaldehyde + NADH + H+ (R04880, EC 1.1.1.1). Catalysed by acetaldehyde dehydrogenase / alcohol dehydrogenase: adhE.
* Ethanol <=> Acetaldehyde. Ethanol + NAD+ <=> Acetaldehyde + NADH + H+ (R00754, EC 1.1.1.1). Catalysed by acetaldehyde dehydrogenase / alcohol dehydrogenase: adhE.
* Butanal <=> Butanoyl-CoA. Butanal + CoA + NAD+ <=> Butanoyl-CoA + NADH + H+ (R01172, EC 1.2.1.10). Catalysed by acetaldehyde dehydrogenase / alcohol dehydrogenase: adhE.
* Nicotinamide D-ribonucleotide <=> NAD+. NAD+ + H2O <=> AMP + Nicotinamide D-ribonucleotide (R00103, EC 3.6.1.22). Catalysed by NAD+ diphosphatase: nudC.
* 2-Aminoethylphosphonate <=> Phosphonoacetaldehyde. 2-Aminoethylphosphonate + Pyruvate <=> Phosphonoacetaldehyde + L-Alanine (R04152, EC 2.6.1.37). Catalysed by 2-aminoethylphosphonate-pyruvate transaminase: phnW (Meflin_32550).
* trans-3-Chloroallyl aldehyde <=> trans-3-Chloro-2-propene-1-ol. trans-3-Chloro-2-propene-1-ol + NAD+ <=> trans-3-Chloroallyl aldehyde + NADH + H+ (R05233, EC 1.1.1.1). Catalysed by acetaldehyde dehydrogenase / alcohol dehydrogenase: adhE.
* cis-3-Chloroallyl aldehyde <=> cis-3-Chloro-2-propene-1-ol. cis-3-Chloro-2-propene-1-ol + NAD+ <=> cis-3-Chloroallyl aldehyde + NADH + H+ (R05234, EC 1.1.1.1). Catalysed by acetaldehyde dehydrogenase / alcohol dehydrogenase: adhE.
* Acyl-[acyl-carrier protein] + Malonyl-[acyl-carrier protein] <=> 3-Oxoacyl-[acyl-carrier protein] + CO2 + Acyl-carrier protein (R02768, EC 2.3.1.179). Catalysed by 3-oxoacyl-[acyl-carrier-protein] synthase II: fabF.

## Other genes on the map
* atpA (Meflin_05980): F-type H+/Na+-transporting ATPase subunit alpha [K02111; EC 7.1.2.2, 7.2.2.1]

## Modules complete in this genome
* Isoleucine biosynthesis, threonine => 2-oxobutanoate => isoleucine (M00570)
* UDP-Galf biosynthesis, UDP-Glc => UDP-Galf (M01004)
